AGORA 1.03 Comamonas testosteroni CNB-2: Inositol phosphate metabolism
Organism: Comamonas testosteroni CNB-2
3 reactions and 1 gene.

- H2O + 1D-myo-inositol 1-phosphate(2-) → myo-inositol + phosphate in the cytosol. Myo-Inositol 1-Phosphatase (EC 3.1.3.25), encoded by g.2973.peg.3002.
- H2O + 1D-myo-inositol 3-phosphate(2-) → myo-inositol + phosphate in the cytosol. Myo-Inositol 3-Phosphatase (EC 3.1.3.25), encoded by g.2973.peg.3002.
- H2O + 1D-myo-inositol 4-phosphate(2-) → myo-inositol + phosphate in the cytosol. Myo-Inositol 4-Phosphatase (EC 3.1.3.25), encoded by g.2973.peg.3002.